Metabolic pathways - Thermodesulfatator indicus (part 5 of 5)
KEGG pathway tid01100
Organism: Thermodesulfatator indicus (Prokaryotes > Bacteria > Thermodesulfobacteriota > Thermodesulfatator)
The steps and any description are KEGG's general ones. This genome's genes are matched to them by orthology.

[Further reactions]
Protoporphyrin <=> Magnesium protoporphyrin. ATP + Protoporphyrin + Magnesium cation + H2O <=> ADP + Orthophosphate + Magnesium protoporphyrin + 2 H+ (R03877, EC 6.6.1.1). Catalysed by magnesium chelatase subunit D: Thein_1998; magnesium chelatase subunit I: Thein_1997.
Hydroxyproline <=> L-1-Pyrroline-3-hydroxy-5-carboxylate. Hydroxyproline + NAD+ <=> L-1-Pyrroline-3-hydroxy-5-carboxylate + NADH + H+ (R03291, EC 1.5.1.2). Catalysed by pyrroline-5-carboxylate reductase: Thein_1299.
Hydroxyproline <=> L-1-Pyrroline-3-hydroxy-5-carboxylate. Hydroxyproline + NADP+ <=> L-1-Pyrroline-3-hydroxy-5-carboxylate + NADPH + H+ (R03293, EC 1.5.1.2). Catalysed by pyrroline-5-carboxylate reductase: Thein_1299.
alpha-D-Ribose 1-phosphate <=> D-Ribose 5-phosphate (R01057, EC 5.4.2.2). Catalysed by phosphomannomutase / phosphoglucomutase: Thein_2165.
UMP <=> UTP. UTP + H2O <=> UMP + Diphosphate (R00662, EC 3.6.1.9, 3.6.1.-). Catalysed by nucleoside triphosphate diphosphatase: Thein_0776; nucleoside triphosphate pyrophosphatase: Thein_0367.
UMP <=> Uridine. UMP + H2O <=> Uridine + Orthophosphate (R00963, EC 3.1.3.5). Catalysed by 5'/3'-nucleotidase: Thein_0770; 5'-nucleotidase / UDP-sugar diphosphatase: Thein_2081.
UMP <=> Uracil. UMP + Diphosphate <=> Uracil + 5-Phospho-alpha-D-ribose 1-diphosphate (R00966, EC 2.4.2.9). Catalysed by pyrimidine operon attenuation protein / uracil phosphoribosyltransferase: Thein_0947.
Thiamin diphosphate <=> Thiamin triphosphate. Thiamin diphosphate + ADP <=> Thiamin triphosphate + AMP (R11319, EC 2.7.4.3). Catalysed by adenylate kinase: Thein_1367, Thein_1484.
Inositol 1-phosphate <=> myo-Inositol. Inositol 1-phosphate + H2O <=> myo-Inositol + Orthophosphate (R01185, EC 3.1.3.25). Catalysed by myo-inositol-1(or 4)-monophosphatase: Thein_1318.
1-Phosphatidyl-D-myo-inositol <=> Phosphatidyl-myo-inositol monomannoside. GDP-D-mannose + 1-Phosphatidyl-D-myo-inositol <=> GDP + Phosphatidyl-myo-inositol monomannoside (R12038, EC 2.4.1.345). Catalysed by phosphatidyl-myo-inositol alpha-mannosyltransferase: Thein_1081.
Triacylated phosphatidyl-myo-inositol monomannoside <=> Triacylated phosphatidyl-myo-inositol dimannoside. GDP-D-mannose + Triacylated phosphatidyl-myo-inositol monomannoside <=> GDP + Triacylated phosphatidyl-myo-inositol dimannoside (R12041, EC 2.4.1.346). Catalysed by phosphatidyl-myo-inositol dimannoside synthase: Thein_1745.
Triacylated phosphatidyl-myo-inositol dimannoside <=> Triacylated phosphatidyl-myo-inositol trimannoside. GDP-D-mannose + Triacylated phosphatidyl-myo-inositol dimannoside <=> GDP + Triacylated phosphatidyl-myo-inositol trimannoside (R11994, EC 2.4.1.-). Catalysed by alpha-1,6-mannosyltransferase: Thein_1601.
Phosphatidyl-myo-inositol monomannoside <=> Phosphatidyl-myo-inositol dimannoside. GDP-D-mannose + Phosphatidyl-myo-inositol monomannoside <=> GDP + Phosphatidyl-myo-inositol dimannoside (R12040, EC 2.4.1.346). Catalysed by phosphatidyl-myo-inositol dimannoside synthase: Thein_1745.
2-Polyprenyl-6-methoxy-1,4-benzoquinone <=> 2-Polyprenyl-3-methyl-6-methoxy-1,4-benzoquinone. 2-Polyprenyl-6-methoxy-1,4-benzoquinone + S-Adenosyl-L-methionine <=> 2-Polyprenyl-3-methyl-6-methoxy-1,4-benzoquinone + S-Adenosyl-L-homocysteine (R08774). Catalysed by demethylmenaquinone methyltransferase / 2-methoxy-6-polyprenyl-1,4-benzoquinol methylase: Thein_0042.
Links Ubiquinol and Ubiquinone. 2 Ubiquinol + Oxygen + 4 H+ <=> 2 Ubiquinone + 2 H2O + 4 H+ (R11325, EC 7.1.1.7). Catalysed by cytochrome bd ubiquinol oxidase subunit I: Thein_0830; cytochrome bd ubiquinol oxidase subunit II: Thein_0829.
L-Aspartate 4-semialdehyde <=> L-Homocysteine. Hydrogen sulfide + L-Aspartate 4-semialdehyde + 2 Reduced ferredoxin + 2 H+ <=> L-Homocysteine + H2O + 2 Oxidized ferredoxin (R12505, EC 2.8.1.16). Catalysed by L-aspartate semialdehyde sulfurtransferase: Thein_1355; L-aspartate semialdehyde sulfurtransferase ferredoxin: Thein_0533.
meso-2,6-Diaminoheptanedioate <=> UDP-N-acetylmuramoyl-L-alanyl-gamma-D-glutamyl-meso-2,6-diaminopimelate. ATP + UDP-N-acetylmuramoyl-L-alanyl-D-glutamate + meso-2,6-Diaminoheptanedioate <=> ADP + Orthophosphate + UDP-N-acetylmuramoyl-L-alanyl-gamma-D-glutamyl-meso-2,6-diaminopimelate (R02788, EC 6.3.2.13). Catalysed by UDP-N-acetylmuramoyl-L-alanyl-D-glutamate--2,6-diaminopimelate ligase: Thein_0438.
UDP-N-acetylmuramoyl-L-alanyl-gamma-D-glutamyl-meso-2,6-diaminopimelate <=> UDP-N-acetylmuramoyl-L-alanyl-D-glutamyl-6-carboxy-L-lysyl-D-alanyl-D-alanine. ATP + UDP-N-acetylmuramoyl-L-alanyl-gamma-D-glutamyl-meso-2,6-diaminopimelate + D-Alanyl-D-alanine <=> ADP + Orthophosphate + UDP-N-acetylmuramoyl-L-alanyl-D-glutamyl-6-carboxy-L-lysyl-D-alanyl-D-alanine (R04617, EC 6.3.2.10). Catalysed by UDP-N-acetylmuramoyl-tripeptide--D-alanyl-D-alanine ligase: Thein_0437.
UDP-N-acetylmuramoyl-L-alanyl-D-glutamyl-6-carboxy-L-lysyl-D-alanyl-D-alanine <=> Undecaprenyl-diphospho-N-acetylmuramoyl-L-alanyl-D-glutamyl-meso-2,6-diaminopimeloyl-D-alanyl-D-alanine. UDP-N-acetylmuramoyl-L-alanyl-D-glutamyl-6-carboxy-L-lysyl-D-alanyl-D-alanine + di-trans,poly-cis-Undecaprenyl phosphate <=> UMP + Undecaprenyl-diphospho-N-acetylmuramoyl-L-alanyl-D-glutamyl-meso-2,6-diaminopimeloyl-D-alanyl-D-alanine (R05630, EC 2.7.8.13). Catalysed by phospho-N-acetylmuramoyl-pentapeptide-transferase: Thein_0436.
Undecaprenyl-diphospho-N-acetylmuramoyl-L-alanyl-D-glutamyl-meso-2,6-diaminopimeloyl-D-alanyl-D-alanine <=> Undecaprenyl-diphospho-N-acetylmuramoyl-(N-acetylglucosamine)-L-alanyl-D-glutamyl-meso-2,6-diaminopimeloyl-D-alanyl-D-alanine. Undecaprenyl-diphospho-N-acetylmuramoyl-L-alanyl-D-glutamyl-meso-2,6-diaminopimeloyl-D-alanyl-D-alanine + UDP-N-acetyl-alpha-D-glucosamine <=> Undecaprenyl-diphospho-N-acetylmuramoyl-(N-acetylglucosamine)-L-alanyl-D-glutamyl-meso-2,6-diaminopimeloyl-D-alanyl-D-alanine + UDP (R05032, EC 2.4.1.227). Catalysed by UDP-N-acetylglucosamine--N-acetylmuramyl-(pentapeptide) pyrophosphoryl-undecaprenol N-acetylglucosamine transferase: Thein_0434.
UDP-glucose <=> D-Glucose 1-phosphate. UDP-glucose + H2O <=> UMP + D-Glucose 1-phosphate (R00287, EC 3.6.1.9). Catalysed by nucleoside triphosphate diphosphatase: Thein_0776.
D-Glucose + ADP-glucose <=> alpha,alpha-Trehalose. ADP-glucose + D-Glucose <=> alpha,alpha-Trehalose + ADP (R08946, EC 2.4.1.245). Catalysed by trehalose synthase: Thein_0594.
UDP-glucose <=> alpha,alpha'-Trehalose 6-phosphate. UDP-glucose + alpha-D-Glucose 6-phosphate <=> UDP + alpha,alpha'-Trehalose 6-phosphate (R02737, EC 2.4.1.15). Catalysed by trehalose 6-phosphate synthase/phosphatase: Thein_0592.
alpha,alpha'-Trehalose 6-phosphate <=> alpha,alpha-Trehalose. alpha,alpha'-Trehalose 6-phosphate + H2O <=> alpha,alpha-Trehalose + Orthophosphate (R02778, EC 3.1.3.12). Catalysed by trehalose 6-phosphate synthase/phosphatase: Thein_0592.
UDP-glucose <=> alpha,alpha-Trehalose. UDP-glucose + D-Glucose <=> alpha,alpha-Trehalose + UDP (R11306, EC 2.4.1.245). Catalysed by trehalose synthase: Thein_0594.
Nicotinate D-ribonucleotide <=> Nicotinate. Nicotinate D-ribonucleotide + Diphosphate + ADP + Orthophosphate <=> Nicotinate + 5-Phospho-alpha-D-ribose 1-diphosphate + ATP + H2O + H+ (R01724, EC 6.3.4.21). Catalysed by nicotinate phosphoribosyltransferase: Thein_1115.
Nicotinate D-ribonucleotide <=> Deamino-NAD+. Deamino-NAD+ + H2O <=> AMP + Nicotinate D-ribonucleotide (R03004, EC 3.6.1.9). Catalysed by nucleoside triphosphate diphosphatase: Thein_0776.
Nicotinate D-ribonucleotide <=> Nicotinate D-ribonucleoside. Nicotinate D-ribonucleotide + H2O <=> Nicotinate D-ribonucleoside + Orthophosphate (R03346, EC 3.1.3.5). Catalysed by 5'/3'-nucleotidase: Thein_0770; 5'-nucleotidase / UDP-sugar diphosphatase: Thein_2081.
Nicotinate D-ribonucleoside <=> Nicotinate. Nicotinate D-ribonucleoside + Orthophosphate <=> Nicotinate + alpha-D-Ribose 1-phosphate + H+ (R02295, EC 2.4.2.1). Catalysed by purine-nucleoside phosphorylase: Thein_0017.
NAD+ <=> NADP+. ATP + NAD+ <=> ADP + NADP+ (R00104, EC 2.7.1.23). Catalysed by NAD+ kinase: Thein_0921.
NAD+ <=> Nicotinamide. NAD+ + Histone N6-acetyl-L-lysine + H2O <=> Nicotinamide + Histone-L-lysine + O-Acetyl-ADP-ribose + H+ (R10633, EC 2.3.1.286). Catalysed by NAD-dependent protein deacetylase/lipoamidase: Thein_1525.
NAD+ <=> Nicotinamide. NAD+ + Protein N6-acetyl-L-lysine + H2O <=> Nicotinamide + Protein lysine + O-Acetyl-ADP-ribose + H+ (R10634, EC 2.3.1.286). Catalysed by NAD-dependent protein deacetylase/lipoamidase: Thein_1525.
dGDP <=> dGMP. ATP + dGMP <=> ADP + dGDP (R02090, EC 2.7.4.8). Catalysed by guanylate kinase: Thein_0085.
dCDP <=> dCMP. ATP + dCMP <=> ADP + dCDP (R01665, EC 2.7.4.25). Catalysed by CMP/dCMP kinase: Thein_2150.
L-Alanine <=> D-Alanine (R00401, EC 5.1.1.1). Catalysed by alanine racemase: Thein_1247.
Formylmethanofuran <=> Formate. Formylmethanofuran + H2O <=> Formate + Methanofuran (R08060, EC 1.2.7.12). Catalysed by formylmethanofuran dehydrogenase subunit E: Thein_0501.
Formate <=> CO2. Formate + NAD+ <=> H+ + CO2 + NADH (R00519, EC 1.17.1.9). Catalysed by formate dehydrogenase major subunit: Thein_1821, Thein_2177; formate dehydrogenase iron-sulfur subunit: Thein_1820; formate dehydrogenase subunit gamma: Thein_0496, Thein_1819.
Formate <=> CO2. Formate + Coenzyme F420 <=> CO2 + Reduced coenzyme F420 (R10797, EC 1.17.98.3). Catalysed by formate dehydrogenase (coenzyme F420) beta subunit: Thein_2071.
L-Arginine <=> D-Arginine (R00567, EC 5.1.1.10). Catalysed by amino-acid racemase: Thein_0386.
Indole <=> L-Tryptophan. L-Serine + Indole <=> L-Tryptophan + H2O (R00674, EC 4.2.1.20). Catalysed by tryptophan synthase alpha chain: Thein_0819; tryptophan synthase beta chain: Thein_0818; tryptophan synthase beta chain: Thein_1281.
dTTP <=> dTMP. dTTP + H2O <=> dTMP + Diphosphate (R11323, EC 3.6.1.9, 3.6.1.-). Catalysed by nucleoside triphosphate diphosphatase: Thein_0776; nucleoside triphosphate pyrophosphatase: Thein_0367.
Thymidine <=> dTMP. dTMP + H2O <=> Thymidine + Orthophosphate (R01569, EC 3.1.3.5). Catalysed by 5'/3'-nucleotidase: Thein_0770; 5'-nucleotidase / UDP-sugar diphosphatase: Thein_2081.
7,8-Diaminononanoate <=> 8-Amino-7-(carboxyamino)nonanoate. 7,8-Diaminononanoate + CO2 <=> 8-Amino-7-(carboxyamino)nonanoate (R12933, EC 6.3.3.3). Catalysed by dethiobiotin synthetase: Thein_2101.
Biotin <=> Biotinyl-5'-AMP. ATP + Biotin <=> Diphosphate + Biotinyl-5'-AMP (R01074, EC 6.3.4.15). Catalysed by BirA family transcriptional regulator, biotin operon repressor / biotin---[acetyl-CoA-carboxylase] ligase: Thein_0948, Thein_1909.
Biotinyl-5'-AMP <=> Holo-[carboxylase]. Biotinyl-5'-AMP + Apo-[carboxylase] <=> AMP + Holo-[carboxylase] (R05145, EC 6.3.4.15). Catalysed by BirA family transcriptional regulator, biotin operon repressor / biotin---[acetyl-CoA-carboxylase] ligase: Thein_0948, Thein_1909.
Urea <=> HCO3-. Urea + 2 H2O <=> HCO3- + 2 Ammonia (R13420, EC 3.5.1.5). Catalysed by urease subunit alpha: Thein_1137; urease subunit beta: Thein_1138; urease subunit gamma: Thein_1139.
HCO3- <=> CO2. HCO3- + H+ <=> CO2 + H2O (R10092, EC 4.2.1.1). Catalysed by carbonic anhydrase: Thein_0389.
Maltose <=> D-Glucose. Amylose + n D-Glucose <=> n Maltose (R05196, EC 2.4.1.25). Catalysed by 4-alpha-glucanotransferase: Thein_0790.
S-Adenosyl-L-homocysteine <=> S-Inosyl-L-homocysteine. S-Adenosyl-L-homocysteine + H2O <=> S-Inosyl-L-homocysteine + Ammonia (R00193, EC 3.5.4.28). Catalysed by 5-methylthioadenosine/S-adenosylhomocysteine deaminase: Thein_1136.
Reduced FMN <=> Prenylated FMNH2. Dimethylallyl phosphate + Reduced FMN <=> Prenylated FMNH2 + Orthophosphate (R11225, EC 2.5.1.129). Catalysed by flavin prenyltransferase: Thein_0175.
Molybdoenzyme molybdenum cofactor <=> Guanylyl molybdenum cofactor. Molybdoenzyme molybdenum cofactor + GTP <=> Guanylyl molybdenum cofactor + Diphosphate (R11581, EC 2.7.7.77). Catalysed by molybdenum cofactor guanylyltransferase: Thein_0287.
Propanoate <=> Propanoyl-CoA. ATP + Propanoate + CoA <=> ADP + Orthophosphate + Propanoyl-CoA (R00920, EC 6.2.1.13). Catalysed by acetate---CoA ligase (ADP-forming): Thein_0353.
Propanoate <=> Propanoyl-CoA. ATP + Propanoate + CoA <=> AMP + Diphosphate + Propanoyl-CoA (R00925, EC 6.2.1.1). Catalysed by acetyl-CoA synthetase: Thein_0153, Thein_1244.
D-Tagatose 6-phosphate <=> D-Tagatose 1,6-bisphosphate. D-Tagatose 6-phosphate + ATP <=> D-Tagatose 1,6-bisphosphate + ADP (R03236, EC 2.7.1.11). Catalysed by 6-phosphofructokinase 1: Thein_0888.
D-Tagatose 6-phosphate <=> D-Tagatose 1,6-bisphosphate. CTP + D-Tagatose 6-phosphate <=> CDP + D-Tagatose 1,6-bisphosphate (R03237, EC 2.7.1.11). Catalysed by 6-phosphofructokinase 1: Thein_0888.
D-Tagatose 6-phosphate <=> D-Tagatose 1,6-bisphosphate. UTP + D-Tagatose 6-phosphate <=> UDP + D-Tagatose 1,6-bisphosphate (R03238, EC 2.7.1.11). Catalysed by 6-phosphofructokinase 1: Thein_0888.
D-Tagatose 6-phosphate <=> D-Tagatose 1,6-bisphosphate. ITP + D-Tagatose 6-phosphate <=> IDP + D-Tagatose 1,6-bisphosphate (R03239, EC 2.7.1.11). Catalysed by 6-phosphofructokinase 1: Thein_0888.
myo-Inositol 4-phosphate <=> myo-Inositol. myo-Inositol 4-phosphate + H2O <=> myo-Inositol + Orthophosphate (R01186, EC 3.1.3.25). Catalysed by myo-inositol-1(or 4)-monophosphatase: Thein_1318.
1D-myo-Inositol 3-phosphate <=> CDP-1L-myo-inositol. CTP + 1D-myo-Inositol 3-phosphate <=> Diphosphate + CDP-1L-myo-inositol (R09669, EC 2.7.7.74). Catalysed by 1L-myo-inositol 1-phosphate cytidylyltransferase / CDP-L-myo-inositol myo-inositolphosphotransferase: Thein_0126.
CDP-1L-myo-inositol <=> Bis(1L-myo-inositol)-3,1'-phosphate 1-phosphate. CDP-1L-myo-inositol + 1D-myo-Inositol 3-phosphate <=> CMP + Bis(1L-myo-inositol)-3,1'-phosphate 1-phosphate (R09670, EC 2.7.8.34). Catalysed by 1L-myo-inositol 1-phosphate cytidylyltransferase / CDP-L-myo-inositol myo-inositolphosphotransferase: Thein_0126.
N1-(3-Aminopropyl)agmatine <=> Spermidine. N1-(3-Aminopropyl)agmatine + H2O <=> Spermidine + Urea (R10347, EC 3.5.3.24). Catalysed by N1-aminopropylagmatine ureohydrolase: Thein_1875.
Creatinine <=> Creatine. Creatinine + H2O <=> Creatine (R01884, EC 3.5.2.10). Catalysed by creatinine amidohydrolase: Thein_1445.
N-Methylhydantoin <=> N-Carbamoylsarcosine. ATP + N-Methylhydantoin + 2 H2O <=> ADP + Orthophosphate + N-Carbamoylsarcosine (R03187, EC 3.5.2.14). Catalysed by N-methylhydantoinase A: Thein_0528, Thein_0546; N-methylhydantoinase B: Thein_0547, Thein_1715.
3'-Phosphoadenylyl sulfate <=> Adenylyl sulfate. 3'-Phosphoadenylyl sulfate + H2O <=> Adenylyl sulfate + Orthophosphate (R00508, EC 3.1.3.7). Catalysed by bifunctional oligoribonuclease and PAP phosphatase NrnA: Thein_0208.
sn-Glycerol 3-phosphate <=> Glycerone phosphate. sn-Glycerol 3-phosphate + NAD+ <=> Glycerone phosphate + NADH + H+ (R00842, EC 1.1.1.94). Catalysed by glycerol-3-phosphate dehydrogenase (NAD(P)+): Thein_1568.
sn-Glycerol 3-phosphate <=> Glycerone phosphate. sn-Glycerol 3-phosphate + NADP+ <=> Glycerone phosphate + NADPH + H+ (R00844, EC 1.1.1.94). Catalysed by glycerol-3-phosphate dehydrogenase (NAD(P)+): Thein_1568.
sn-Glycerol 3-phosphate <=> 1-Acyl-sn-glycerol 3-phosphate. Acyl phosphate + sn-Glycerol 3-phosphate <=> 1-Acyl-sn-glycerol 3-phosphate + Orthophosphate (R12241, EC 2.3.1.275). Catalysed by acyl phosphate:glycerol-3-phosphate acyltransferase: Thein_1389.
Phosphatidylglycerophosphate <=> Phosphatidylglycerol. Phosphatidylglycerophosphate + H2O <=> Phosphatidylglycerol + Orthophosphate (R02029, EC 3.1.3.27). Catalysed by phosphatidylglycerophosphatase A: Thein_0915.
CDP-diacylglycerol + Phosphatidylglycerol <=> Cardiolipin. Phosphatidylglycerol + CDP-diacylglycerol <=> Cardiolipin + CMP (R02030, EC 2.7.8.41). Catalysed by cardiolipin synthase (CMP-forming): Thein_0846.
D-Glucose 6-phosphate <=> D-Glucose. ATP + D-Glucose <=> ADP + D-Glucose 6-phosphate (R00299, EC 2.7.1.2). Catalysed by glucokinase: Thein_0091.
D-Glucose 6-phosphate <=> D-Fructose 6-phosphate (R00771, EC 5.3.1.9). Catalysed by glucose-6-phosphate isomerase: Thein_0049.
D-Glucose 6-phosphate <=> 1D-myo-Inositol 3-phosphate (R07324, EC 5.5.1.4). Catalysed by myo-inositol-1-phosphate synthase: Thein_0754.
Glutathione <=> Cys-Gly. Glutathione + H2O <=> Cys-Gly + L-Glutamate (R00494, EC 3.4.19.13). Catalysed by gamma-glutamyltranspeptidase / glutathione hydrolase: Thein_2052.
Cys-Gly <=> Glycine + L-Cysteine. Cys-Gly + H2O <=> L-Cysteine + Glycine (R00899, EC 3.4.11.2). Catalysed by aminopeptidase N: Thein_1728.
Glutathione <=> (5-L-Glutamyl)-L-amino acid. Glutathione + L-Amino acid <=> Cys-Gly + (5-L-Glutamyl)-L-amino acid (R01262, EC 2.3.2.2). Catalysed by gamma-glutamyltranspeptidase / glutathione hydrolase: Thein_2052.
R-S-Glutathione <=> R-S-Cysteinylglycine. R-S-Glutathione + H2O <=> R-S-Cysteinylglycine + L-Glutamate (R03916, EC 2.3.2.2). Catalysed by gamma-glutamyltranspeptidase / glutathione hydrolase: Thein_2052.
R-S-Cysteinylglycine <=> S-Substituted L-cysteine. R-S-Cysteinylglycine + H2O <=> S-Substituted L-cysteine + Glycine (R04951, EC 3.4.11.2). Catalysed by aminopeptidase N: Thein_1728.
L-Fuculose 1-phosphate <=> Glycerone phosphate. L-Fuculose 1-phosphate <=> Glycerone phosphate + (S)-Lactaldehyde (R02262, EC 4.1.2.17). Catalysed by L-fuculose-phosphate aldolase: Thein_1209.
Nitroalkane <=> Nitrite. Ethylnitronate + Oxygen + Reduced FMN <=> Acetaldehyde + Nitrite + FMN + H2O (R00025, EC 1.13.12.16). Catalysed by nitronate monooxygenase: Thein_0374.
Trithionate <=> HSO3-. Trithionate + HO- + NAD+ + 2 H2O <=> 3 HSO3- + NADH + H+ (R00295, EC 1.8.1.22). Catalysed by dissimilatory sulfite reductase alpha subunit: Thein_0405; dissimilatory sulfite reductase beta subunit: Thein_0404.
L-Asparagine <=> L-Aspartate. ATP + L-Aspartate + L-Glutamine + H2O <=> AMP + Diphosphate + L-Asparagine + L-Glutamate (R00578, EC 6.3.5.4). Catalysed by asparagine synthase (glutamine-hydrolysing): Thein_0709, Thein_1736.
ITP <=> IMP. ITP + H2O <=> IMP + Diphosphate (R00720, EC 3.6.1.66). Catalysed by XTP/dITP diphosphohydrolase: Thein_1691; nucleoside triphosphate diphosphatase: Thein_0776.
ITP <=> IDP. ATP + IDP <=> ADP + ITP (R00722, EC 2.7.4.6). Catalysed by nucleoside-diphosphate kinase: Thein_0798.
Cob(I)alamin <=> Cobamide coenzyme. ATP + Cob(I)alamin <=> Triphosphate + Cobamide coenzyme (R01492, EC 2.5.1.17). Catalysed by cob(I)alamin adenosyltransferase: Thein_0837.
Deoxycytidine <=> dCMP. dCMP + H2O <=> Deoxycytidine + Orthophosphate (R01664, EC 3.1.3.5). Catalysed by 5'/3'-nucleotidase: Thein_0770; 5'-nucleotidase / UDP-sugar diphosphatase: Thein_2081.
(R)-S-Lactoylglutathione <=> (R)-Lactate. (R)-S-Lactoylglutathione + H2O <=> Glutathione + (R)-Lactate (R01736, EC 3.1.2.6). Catalysed by hydroxyacylglutathione hydrolase: Thein_1228.
Nicotinamide-beta-riboside <=> Nicotinamide. Nicotinamide-beta-riboside + Orthophosphate <=> Nicotinamide + alpha-D-Ribose 1-phosphate (R02294, EC 2.4.2.1). Catalysed by purine-nucleoside phosphorylase: Thein_0017.
Nicotinamide-beta-riboside <=> Nicotinamide D-ribonucleotide. Nicotinamide D-ribonucleotide + H2O <=> Nicotinamide-beta-riboside + Orthophosphate (R02323, EC 3.1.3.5). Catalysed by 5'/3'-nucleotidase: Thein_0770; 5'-nucleotidase / UDP-sugar diphosphatase: Thein_2081.
Nicotinamide D-ribonucleotide <=> NAD+. NAD+ + H2O <=> AMP + Nicotinamide D-ribonucleotide (R00103, EC 3.6.1.9). Catalysed by nucleoside triphosphate diphosphatase: Thein_0776.
Nicotinamide D-ribonucleotide <=> NAD+. ATP + Nicotinamide D-ribonucleotide <=> Diphosphate + NAD+ (R00137, EC 2.7.7.18). Catalysed by nicotinate-nucleotide adenylyltransferase: Thein_1695.
Deoxyuridine <=> dUMP. dUMP + H2O <=> Deoxyuridine + Orthophosphate (R02102, EC 3.1.3.5). Catalysed by 5'/3'-nucleotidase: Thein_0770; 5'-nucleotidase / UDP-sugar diphosphatase: Thein_2081.
Deoxyuridine <=> Uracil. Deoxyuridine + Orthophosphate <=> Uracil + 2-Deoxy-D-ribose 1-phosphate (R02484, EC 2.4.2.3, 2.4.2.1). Catalysed by uridine phosphorylase: Thein_1587; purine-nucleoside phosphorylase: Thein_0017.
beta-D-Fructose 6-phosphate <=> alpha-D-Glucose 6-phosphate. alpha-D-Glucose 6-phosphate <=> beta-D-Fructose 6-phosphate (R02740, EC 5.3.1.9). Catalysed by glucose-6-phosphate isomerase: Thein_0049.
2-Deoxy-D-ribose 5-phosphate <=> D-Glyceraldehyde 3-phosphate. 2-Deoxy-D-ribose 5-phosphate <=> D-Glyceraldehyde 3-phosphate + Acetaldehyde (R01066, EC 4.1.2.4). Catalysed by deoxyribose-phosphate aldolase: Thein_0176.
(3R)-3-Hydroxyacyl-[acyl-carrier protein] <=> trans-2,3-Dehydroacyl-[acyl-carrier protein]. (3R)-3-Hydroxyacyl-[acyl-carrier protein] <=> trans-2,3-Dehydroacyl-[acyl-carrier protein] + H2O (R10208, EC 4.2.1.59). Catalysed by 3-hydroxyacyl-[acyl-carrier-protein] dehydratase: Thein_1518.
UDP-N-acetylmuramoyl-L-alanine <=> UDP-N-acetylmuramoyl-L-alanyl-D-glutamate. ATP + UDP-N-acetylmuramoyl-L-alanine + D-Glutamate <=> ADP + Orthophosphate + UDP-N-acetylmuramoyl-L-alanyl-D-glutamate (R02783, EC 6.3.2.9). Catalysed by UDP-N-acetylmuramoylalanine--D-glutamate ligase: Thein_0435.
UDP-N-acetylmuramoyl-L-alanyl-gamma-D-glutamyl-L-lysine <=> UDPMurNAc(oyl-L-Ala-D-gamma-Glu-L-Lys-D-Ala-D-Ala). ATP + UDP-N-acetylmuramoyl-L-alanyl-gamma-D-glutamyl-L-lysine + D-Alanyl-D-alanine <=> ADP + Orthophosphate + UDPMurNAc(oyl-L-Ala-D-gamma-Glu-L-Lys-D-Ala-D-Ala) (R04573, EC 6.3.2.10). Catalysed by UDP-N-acetylmuramoyl-tripeptide--D-alanyl-D-alanine ligase: Thein_0437.
UDPMurNAc(oyl-L-Ala-D-gamma-Glu-L-Lys-D-Ala-D-Ala) <=> MurAc(oyl-L-Ala-D-gamma-Glu-L-Lys-D-Ala-D-Ala)-diphospho-undecaprenol. UDPMurNAc(oyl-L-Ala-D-gamma-Glu-L-Lys-D-Ala-D-Ala) + di-trans,poly-cis-Undecaprenyl phosphate <=> UMP + MurAc(oyl-L-Ala-D-gamma-Glu-L-Lys-D-Ala-D-Ala)-diphospho-undecaprenol (R05629, EC 2.7.8.13). Catalysed by phospho-N-acetylmuramoyl-pentapeptide-transferase: Thein_0436.
MurAc(oyl-L-Ala-D-gamma-Glu-L-Lys-D-Ala-D-Ala)-diphospho-undecaprenol <=> Undecaprenyl-diphospho-N-acetylmuramoyl-(N-acetylglucosamine)-L-alanyl-gamma-D-glutamyl-L-lysyl-D-alanyl-D-alanine. MurAc(oyl-L-Ala-D-gamma-Glu-L-Lys-D-Ala-D-Ala)-diphospho-undecaprenol + UDP-N-acetyl-alpha-D-glucosamine <=> Undecaprenyl-diphospho-N-acetylmuramoyl-(N-acetylglucosamine)-L-alanyl-gamma-D-glutamyl-L-lysyl-D-alanyl-D-alanine + UDP (R05662, EC 2.4.1.227). Catalysed by UDP-N-acetylglucosamine--N-acetylmuramyl-(pentapeptide) pyrophosphoryl-undecaprenol N-acetylglucosamine transferase: Thein_0434.
XTP <=> Xanthosine 5'-phosphate. XTP + H2O <=> Xanthosine 5'-phosphate + Diphosphate (R02720, EC 3.6.1.66). Catalysed by XTP/dITP diphosphohydrolase: Thein_1691.
Pantetheine <=> Pantetheine 4'-phosphate. ATP + Pantetheine <=> ADP + Pantetheine 4'-phosphate (R02971, EC 2.7.1.33). Catalysed by type III pantothenate kinase: Thein_0572.
Reduced coenzyme F420 <=> Coenzyme F420. Coenzyme F420 + Hydrogen <=> Reduced coenzyme F420 (R03025, EC 1.12.98.1). Catalysed by coenzyme F420 hydrogenase subunit beta: Thein_1778.
UDP-N-acetylmuramoyl-L-alanine <=> UDP-N-acetylmuramate. ATP + UDP-N-acetylmuramate + L-Alanine <=> ADP + Orthophosphate + UDP-N-acetylmuramoyl-L-alanine (R03193, EC 6.3.2.8). Catalysed by UDP-N-acetylmuramate--alanine ligase: Thein_0433.
2',3'-Cyclic AMP <=> 3'-AMP. 2',3'-Cyclic AMP + H2O <=> 3'-AMP (R03537, EC 3.1.4.16). Catalysed by 2',3'-cyclic-nucleotide 2'-phosphodiesterase: Thein_1268.
3'-AMP <=> Adenosine. 3'-AMP + H2O <=> Adenosine + Orthophosphate (R01562, EC 3.1.3.6). Catalysed by 5'/3'-nucleotidase: Thein_0770.
2',3'-Cyclic UMP <=> 3'-UMP. 2',3'-Cyclic UMP + H2O <=> 3'-UMP (R03538, EC 3.1.4.16). Catalysed by 2',3'-cyclic-nucleotide 2'-phosphodiesterase: Thein_1268.
3'-UMP <=> Uridine. 3'-UMP + H2O <=> Uridine + Orthophosphate (R01877, EC 3.1.3.6). Catalysed by 5'/3'-nucleotidase: Thein_0770.
Cyanate <=> Carbamate. Cyanate + H+ + HCO3- <=> CO2 + Carbamate (R03546, EC 4.2.1.104). Catalysed by cyanate lyase: Thein_1055.
Carbamate <=> Carbamoyl phosphate. ATP + Carbamate <=> ADP + Carbamoyl phosphate (R01395, EC 6.3.5.5). Catalysed by carbamoyl-phosphate synthase large subunit: Thein_0143, Thein_0257; carbamoyl-phosphate synthase small subunit: Thein_1068.
D-Allose 6-phosphate <=> D-Allulose 6-phosphate (R09030, EC 5.3.1.6). Catalysed by ribose 5-phosphate isomerase B: Thein_0380.
Hydrogen selenide <=> Selenophosphoric acid. ATP + Hydrogen selenide + H2O <=> AMP + Selenophosphoric acid + Orthophosphate (R03595, EC 2.7.9.3). Catalysed by selenide, water dikinase: Thein_1447.
Selenophosphoric acid <=> L-Selenocysteinyl-tRNA(Sec). L-Seryl-tRNA(Sec) + Selenophosphoric acid <=> L-Selenocysteinyl-tRNA(Sec) + Orthophosphate (R08219, EC 2.9.1.1). Catalysed by L-seryl-tRNA(Ser) seleniumtransferase: Thein_0419.
Glutaminyl-tRNA <=> L-Glutamyl-tRNA(Gln). Glutaminyl-tRNA + L-Glutamate + Orthophosphate + ADP <=> L-Glutamyl-tRNA(Gln) + L-Glutamine + ATP + H2O (R03905, EC 6.3.5.7). Catalysed by aspartyl-tRNA(Asn)/glutamyl-tRNA(Gln) amidotransferase subunit A: Thein_0522; aspartyl-tRNA(Asn)/glutamyl-tRNA(Gln) amidotransferase subunit B: Thein_1320; aspartyl-tRNA(Asn)/glutamyl-tRNA(Gln) amidotransferase subunit C: Thein_0523.
2',3'-Cyclic CMP <=> 3'-CMP. 2',3'-Cyclic CMP + H2O <=> 3'-CMP (R03929, EC 3.1.4.16). Catalysed by 2',3'-cyclic-nucleotide 2'-phosphodiesterase: Thein_1268.
3'-CMP <=> Cytidine. 3'-CMP + H2O <=> Cytidine + Orthophosphate (R02370, EC 3.1.3.6). Catalysed by 5'/3'-nucleotidase: Thein_0770.
L-Selenomethionine <=> Selenomethionyl-tRNA(Met). ATP + L-Selenomethionine + tRNA(Met) <=> AMP + Diphosphate + Selenomethionyl-tRNA(Met) (R04773, EC 6.1.1.10). Catalysed by methionyl-tRNA synthetase: Thein_2120.
2',3'-Cyclic GMP <=> Guanosine 3'-phosphate. 2',3'-Cyclic GMP + H2O <=> Guanosine 3'-phosphate (R05135, EC 3.1.4.16). Catalysed by 2',3'-cyclic-nucleotide 2'-phosphodiesterase: Thein_1268.
Guanosine 3'-phosphate <=> Guanosine. Guanosine 3'-phosphate + H2O <=> Guanosine + Orthophosphate (R02148, EC 3.1.3.6). Catalysed by 5'/3'-nucleotidase: Thein_0770.
Chloroacetic acid <=> Glycolate. Chloroacetic acid + H2O <=> Glycolate + Hydrochloric acid (R05287, EC 3.8.1.2). Catalysed by 2-haloacid dehalogenase: Thein_0944.
Cobalt-precorrin 3 <=> Cobalt-precorrin 4. Cobalt-precorrin 3 + S-Adenosyl-L-methionine <=> Cobalt-precorrin 4 + S-Adenosyl-L-homocysteine (R05809, EC 2.1.1.131). Catalysed by cobalt-precorrin 5A hydrolase / cobalt-factor III methyltransferase / precorrin-3B C17-methyltransferase: Thein_1897.
(S)-2-Aminobutanoate <=> 2-Oxobutanoate. (S)-2-Aminobutanoate + 2-Oxoglutarate <=> 2-Oxobutanoate + L-Glutamate (R10991, EC 2.6.1.42). Catalysed by branched-chain amino acid aminotransferase: Thein_1369.
Acyl-[acyl-carrier protein] <=> Acyl phosphate. Acyl-[acyl-carrier protein] + Orthophosphate <=> Acyl phosphate + Acyl-carrier protein (R12240, EC 2.3.1.274). Catalysed by phosphate acyltransferase: Thein_1721.
Acyl-[acyl-carrier protein] + Malonyl-[acyl-carrier protein] <=> 3-Oxoacyl-[acyl-carrier protein] + CO2 + Acyl-carrier protein (R02768, EC 2.3.1.179). Catalysed by 3-oxoacyl-[acyl-carrier-protein] synthase II: Thein_0379.

[Other genes on the map]
Thein_0667: Cytochrome b/b6 domain protein [K00412]
Thein_1306: ATP synthase F0, A subunit [K02108]
Thein_1329: H+transporting two-sector ATPase B/B' subunit [K02109]
Thein_1330: ATP synthase F0, B subunit [K02109]
Thein_1307: ATP synthase F0, C subunit [K02110]
Thein_1332: ATP synthase F1, alpha subunit [K02111; EC 7.1.2.2, 7.2.2.1]
Thein_1334: ATP synthase F1, beta subunit [K02112; EC 7.1.2.2, 7.2.2.1]
Thein_1331: ATP synthase F1, delta subunit [K02113]
Thein_1335: ATP synthase F1, epsilon subunit [K02114]
Thein_1333: ATP synthase F1, gamma subunit [K02115]
Thein_1311: lipopolysaccharide heptosyltransferase I [K02841; EC 2.4.99.23]
Thein_1313: lipopolysaccharide heptosyltransferase II [K02843; EC 2.4.99.24]
Thein_0691: O-antigen polymerase [K02847; EC 2.4.99.26]
Thein_0765: penicillin-binding protein, 1A family [K05366; EC 2.4.99.28, 3.4.16.4]
Thein_1327: penicillin-binding protein 2 [K05515; EC 3.4.16.4]
Thein_1297: beta-lactamase [K21469; EC 3.4.16.4]

[Modules complete in this genome]
Lysine biosynthesis, DAP aminotransferase pathway, aspartate => lysine (M00527)
Valine/isoleucine biosynthesis, pyruvate => valine / 2-oxobutanoate => isoleucine (M00019)
Shikimate pathway, phosphoenolpyruvate + erythrose-4P => chorismate (M00022)
Tryptophan biosynthesis, chorismate => tryptophan (M00023)
Ornithine biosynthesis, glutamate => ornithine (M00028)
Adenine ribonucleotide biosynthesis, IMP => ADP,ATP (M00049)
Guanine ribonucleotide biosynthesis, IMP => GDP,GTP (M00050)
Pyrimidine ribonucleotide biosynthesis, UMP => UDP/UTP,CDP/CTP (M00052)
beta-Oxidation, acyl-CoA synthesis (M00086)
CMP-KDO biosynthesis, ribulose-5P => CMP-KDO (M00063)
C1-unit interconversion, prokaryotes (M00140)
Citrate cycle, first carbon oxidation, oxaloacetate => 2-oxoglutarate (M00010)
PRPP biosynthesis, ribose-5P => PRPP (M00005)
NAD biosynthesis, aspartate => quinolinate => NAD (M00115)
Pentose phosphate pathway, non-oxidative phase, fructose-6P => ribose-5P (M00007)
Proline biosynthesis, glutamate => proline (M00015)
Coenzyme A biosynthesis, pantothenate => CoA (M00120)
Biotin biosynthesis, pimeloyl-ACP/CoA => biotin (M00123)
UDP-Glc biosynthesis, Glc => UDP-Glc (M00549)
F-type ATPase, prokaryotes and chloroplasts (M00157)
Leucine biosynthesis, 2-oxoisovalerate => 2-oxoisocaproate (M00432)
Dissimilatory sulfate reduction, sulfate => H2S (M00596)
CAM (Crassulacean acid metabolism), dark (M00168)
Pyruvate oxidation, pyruvate => acetyl-CoA (M00307)
Phosphatidylethanolamine (PE) biosynthesis, PA => PS => PE (M00093)
Nitrogen fixation, nitrogen => ammonia (M00175)
Arginine biosynthesis, ornithine => arginine (M00844)
Heme biosynthesis, archaea, siroheme => heme (M00847)
dTDP-L-Rha biosynthesis, Glc-1P => dTDP-L-Rha (M00793)
Glycogen biosynthesis, glucose-1P => glycogen/starch (M00854)
UDP-GlcNAc biosynthesis, prokaryotes, Fru-6P => UDP-GlcNAc (M00909)
Thiamine biosynthesis, archaea, AIR (+ NAD+) => TMP/TPP (M00896)
Thiamine salvage pathway, HMP/HET => TMP (M00899)
Menaquinone biosynthesis, futalosine pathway (M00930)
UDP-MurNAc biosynthesis, Fru-6P => UDP-MurNAc (M00995)
PreQ1 biosynthesis, GTP => 7-Aminomethyl-7-deazaguanine (M00988)
UDP-GlcA/GalA biosynthesis, UDP-Glc => UDP-GlcA => UDP-GalA (M00999)
GDP-Man biosynthesis, Fru-6P => GDP-Man (M01000)

[Related pathways]
Glycolysis / Gluconeogenesis; Citrate cycle (TCA cycle); Pentose phosphate pathway; Pentose and glucuronate interconversions; Fructose and mannose metabolism; Galactose metabolism; Ascorbate and aldarate metabolism; Fatty acid biosynthesis; Ubiquinone and other terpenoid-quinone biosynthesis; Oxidative phosphorylation; Arginine biosynthesis; Purine metabolism; Pyrimidine metabolism; Alanine, aspartate and glutamate metabolism; Glycine, serine and threonine metabolism; Monobactam biosynthesis; Cysteine and methionine metabolism; Valine, leucine and isoleucine degradation; Valine, leucine and isoleucine biosynthesis; Lysine biosynthesis; Lysine degradation; Arginine and proline metabolism; Carbapenem biosynthesis; Histidine metabolism; Tyrosine metabolism; Phenylalanine metabolism; Phenylalanine, tyrosine and tryptophan biosynthesis; Novobiocin biosynthesis; beta-Alanine metabolism; Selenocompound metabolism; Cyanoamino acid metabolism; D-Amino acid metabolism; Glutathione metabolism; Starch and sucrose metabolism; Amino sugar and nucleotide sugar metabolism; Streptomycin biosynthesis; Polyketide sugar unit biosynthesis; Acarbose and validamycin biosynthesis; Lipopolysaccharide biosynthesis; O-Antigen nucleotide sugar biosynthesis; Peptidoglycan biosynthesis; Teichoic acid biosynthesis; Glycerolipid metabolism; Inositol phosphate metabolism; Glycerophospholipid metabolism; Pyruvate metabolism; Chloroalkane and chloroalkene degradation; Aminobenzoate degradation; Glyoxylate and dicarboxylate metabolism; Nitrotoluene degradation; Propanoate metabolism; Butanoate metabolism; C5-Branched dibasic acid metabolism; One carbon pool by folate; Methane metabolism; Carbon fixation by Calvin cycle; Other carbon fixation pathways; Thiamine metabolism; Riboflavin metabolism; Vitamin B6 metabolism; Nicotinate and nicotinamide metabolism; Pantothenate and CoA biosynthesis; Biotin metabolism; Folate biosynthesis; Porphyrin metabolism; Terpenoid backbone biosynthesis; Nitrogen metabolism; Sulfur metabolism; Biosynthesis of various plant secondary metabolites
